adenine and adenosine salvage V in an organism or community that the file does not name
Subsystem of C_difficile_630 (cumbof/muODE), a genome-scale metabolic model of an organism or community that the file does not name. It holds 13 reactions and 4 genes.

1. Adenosine aminohydrolase, EC 3.5.4.4
   H2O + H+ + Adenosine => NH3 + Inosine  (cytosol)
   Genes: NC_009089_1_1808
   KEGG R01560; MetaNetX MNXR95432

2. inosine:phosphate alpha-D-ribosyltransferase, EC 2.4.2.1
   Phosphate + Inosine <=> Ribose 1-phosphate + HYXN  (cytosol)
   Genes: NC_009089_1_1256 or NC_009089_1_1712
   KEGG R01863; MetaNetX MNXR103347

3. Deoxyinosine:orthophosphate ribosyltransferase, EC 2.4.2.2, 2.4.2.4
   Phosphate + Deoxyinosine <=> HYXN + deoxyribose-1-phosphate  (cytosol)
   Genes: NC_009089_1_1256 or NC_009089_1_1257 or NC_009089_1_1712
   KEGG R02748; MetaNetX MNXR103348

4. Deoxyguanosine:orthophosphate ribosyltransferase, EC 2.4.2.2, 2.4.2.4
   Phosphate + Deoxyguanosine <=> Guanine + deoxyribose-1-phosphate  (cytosol)
   Genes: NC_009089_1_1256 or NC_009089_1_1257 or NC_009089_1_1712
   KEGG R01969; MetaNetX MNXR103346

5. guanosine:phosphate alpha-D-ribosyltransferase, EC 2.4.2.1
   Phosphate + Guanosine <=> Ribose 1-phosphate + Guanine  (cytosol)
   Genes: NC_009089_1_1256 or NC_009089_1_1712
   KEGG R02147; MetaNetX MNXR103345

6. Adenosine:phosphate alpha-D-ribosyltransferase, EC 2.4.2.1
   Phosphate + Adenosine <=> Adenine + Ribose 1-phosphate  (cytosol)
   Genes: NC_009089_1_1256 or NC_009089_1_1712
   KEGG R01561; MetaNetX MNXR103343

7. Deoxyadenosine:orthophosphate ribosyltransferase, EC 2.4.2.1
   Phosphate + Deoxyadenosine <=> Adenine + deoxyribose-1-phosphate  (cytosol)
   Genes: NC_009089_1_1256 or NC_009089_1_1712
   KEGG R02557; MetaNetX MNXR103344

8. deoxyuridine:orthophosphate 2-deoxy-D-ribosyltransferase, EC 2.4.2.2, 2.4.2.4
   Phosphate + Deoxyuridine <=> Uracil + deoxyribose-1-phosphate  (cytosol)
   Genes: NC_009089_1_1256 or NC_009089_1_1257 or NC_009089_1_1712
   KEGG R02484; MetaNetX MNXR97818

9. purine-nucleoside:phosphate ribosyltransferase, EC 2.4.2.1
   Phosphate + Nebularine <=> Ribose 1-phosphate + Purine  (cytosol)
   Genes: NC_009089_1_1256 or NC_009089_1_1712
   KEGG R08368; MetaNetX MNXR103350

10. N-Ribosylnicotinamide:orthophosphate ribosyltransferase, EC 2.4.2.1
   Phosphate + N-Ribosylnicotinamide => H+ + Ribose 1-phosphate + Nicotinamide  (cytosol)
   Genes: NC_009089_1_1256 or NC_009089_1_1712
   KEGG R02294; MetaNetX MNXR103048

11. Nicotinate D-ribonucleoside:orthophosphate ribosyltransferase, EC 2.4.2.1
   Phosphate + Nicotinate D-ribonucleoside => H+ + Ribose 1-phosphate + Niacin  (cytosol)
   Genes: NC_009089_1_1256 or NC_009089_1_1712
   KEGG R02295; MetaNetX MNXR102011

12. Xanthosine:orthophosphate ribosyltransferase, EC 2.4.2.1
   Phosphate + Xanthosine => Ribose 1-phosphate + XAN  (cytosol)
   Genes: NC_009089_1_1256 or NC_009089_1_1712
   KEGG R02297; MetaNetX MNXR103349

13. Deoxyadenosine aminohydrolase, EC 3.5.4.4
   H2O + H+ + Deoxyadenosine => NH3 + Deoxyinosine  (cytosol)
   Genes: NC_009089_1_1808
   KEGG R02556; MetaNetX MNXR97076

Genes: NC_009089_1_1808, NC_009089_1_1256, NC_009089_1_1712, NC_009089_1_1257